Reactions with no subsystem in Agathobaculum desmolans (metagenomic species pangenome msp_0952) (part 2 of 2)
Subsystem of Gut microbiome atlas model msp_0952, a genome-scale metabolic model of Agathobaculum desmolans (metagenomic species pangenome msp_0952). It holds 286 reactions.

143. rxn03467, EC 3.2.1.18
   H2O + GT1b => Neu5Ac + GD1b  (cytosol)

144. rxn03548, EC 1.1.1.1
   trans-3-Chloro-2-propene-1-ol => 2 H+ + 3-Chloroallyl aldehyde  (cytosol)

145. rxn03549, EC 1.1.1.1
   cis-3-Chloro-2-propene-1-ol => 2 H+ + 3-Chloroallyl aldehyde  (cytosol)

146. trans-hexaprenyltranstransferase, EC 2.5.1.30
   Isopentenyldiphosphate + all-trans-Hexaprenyl diphosphate => PPi + all-trans-Heptaprenyl diphosphate  (cytosol)

147. UDPMurAc(oyl-L-Ala-D-gamma-Glu-L-Lys-D-Ala-D-Ala):undecaprenyl-, EC 2.7.8.13
   Undecaprenylphosphate + UDP-N-acetylmuramoyl-L-alanyl-D-glutamyl-L-lysyl-D-alanyl-D-alanine <=> UMP + N-acetylmuramoyl-L-alanyl-D-glutamyl-L-lysyl-D-alanyl-D-alanine-diphosphoundecaprenol  (cytosol)

148. UDP-N-acetylglucosamine-N-acetylmuramyl-(pentapeptide)pyrophosphoryl-undecaprenol N-acetylglucosamine transferase, EC 2.4.1.227
   UDP-N-acetylglucosamine + N-acetylmuramoyl-L-alanyl-D-glutamyl-L-lysyl-D-alanyl-D-alanine-diphosphoundecaprenol <=> UDP + Undecaprenyl-diphospho-N-acetylmuramoyl-(N-acetylglucosamine)-L-alanyl-D-glutamyl-L-lysyl-D-alanyl-D-alanine  (cytosol)

149. Undecaprenyl-diphospho-N-acetylmuramoyl-(N-acetylglucosamine)-, EC 6.3.1.2
   ATP + NH3 + Undecaprenyl-diphospho-N-acetylmuramoyl-(N-acetylglucosamine)-L-alanyl-D-glutamyl-L-lysyl-D-alanyl-D-alanine => ADP + Phosphate + H+ + Undecaprenyl-diphospho-N-acetylmuramoyl-(N-acetylglucosamine)-L-alanyl-D-glutaminyl-L-lysyl-D-alanyl-D-alanine  (cytosol)

150. di-trans,poly-cis-decaprenyl-diphosphate:isopentenyl-diphosphate, EC 2.5.1.31
   Isopentenyldiphosphate + all trans Decaprenyl diphosphate => PPi + Bactoprenyl diphosphate  (cytosol)

151. murein polymerizing transglycosylase 2 (three linked units)
   Undecaprenyl-diphospho-N-acetylmuramoyl--N-acetylglucosamine-L-ala-D-glu-meso-2-6-diaminopimeloyl-D-ala-D-ala + two linked disacharide pentapeptide murein units (uncrosslinked, middle of chain) <=> Bactoprenyl diphosphate + three linked disacharide pentapeptide murein units (uncrosslinked, middle of chain)  (cytosol)

152. murein crosslinking transpeptidase 1A:(A2pm->D-ala) (periplasm)
   three linked disacharide pentapeptide murein units (uncrosslinked, middle of chain) <=> 2 D-Alanine + three disacharide linked murein units (pentapeptide crosslinked tetrapeptide (A2pm->D-ala) tetrapeptide corsslinked tetrapeptide (A2pm->D-ala)) (middle of chain)  (cytosol)

153. murein D,D-carboxypeptidase (murein5px4p) (periplasm), EC 3.4.16.4
   H2O + two disacharide linked murein units, pentapeptide crosslinked tetrapeptide (A2pm->D-ala) (middle of chain) <=> D-Alanine + two disacharide linked murein units, tetrapeptide corsslinked tetrapeptide (A2pm->D-ala) (middle of chain)  (cytosol)

154. murein D,D-carboxypeptidase (murein5px4px4p) (periplasm), EC 3.4.16.4
   H2O + three disacharide linked murein units (pentapeptide crosslinked tetrapeptide (A2pm->D-ala) tetrapeptide corsslinked tetrapeptide (A2pm->D-ala)) (middle of chain) <=> D-Alanine + three disacharide linked murein units (tetrapeptide crosslinked tetrapeptide (A2pm->D-ala) & tetrapeptide corsslinked tetrapeptide (A2pm->D-ala)) (middle of chain)  (cytosol)

155. murein D,D-carboxypeptidase (murein5p5p) (periplasm), EC 3.4.16.4
   H2O + two linked disacharide pentapeptide murein units (uncrosslinked, middle of chain) <=> D-Alanine + two linked disacharide pentapeptide and tetrapeptide murein units (uncrosslinked, middle of chain)  (cytosol)

156. murein D,D-carboxypeptidase (murein5p4p) (periplasm), EC 3.4.16.4
   H2O + two linked disacharide pentapeptide and tetrapeptide murein units (uncrosslinked, middle of chain) <=> D-Alanine + two linked disacharide tetrapeptide murein units (uncrosslinked, middle of chain)  (cytosol)

157. murein D,D-carboxypeptidase (murein5p3p) (periplasm), EC 3.4.16.4
   H2O + two linked disacharide pentapeptide and tripeptide murein units (uncrosslinked, middle of chain) <=> D-Alanine + two linked disacharide tetrapeptide and tripeptide murein units (uncrosslinked, middle of chain)  (cytosol)

158. murein L,D-carboxypeptidase (murein4p3p) (periplasm), EC 3.4.17.13
   H2O + two linked disacharide tetrapeptide and tripeptide murein units (uncrosslinked, middle of chain) <=> D-Alanine + two linked disacharide tripeptide murein units (uncrosslinked, middle of chain)  (cytosol)

159. murein D,D-endopeptidase (murein5px4p) (periplasm)
   H2O + two disacharide linked murein units, pentapeptide crosslinked tetrapeptide (A2pm->D-ala) (middle of chain) <=> two linked disacharide pentapeptide and tetrapeptide murein units (uncrosslinked, middle of chain)  (cytosol)

160. 5'-ribonucleotide phosphohydrolase, EC 3.1.3.5
   H2O + 5'-Ribonucleotide => Phosphate + H+ + Ribonucleoside  (cytosol)

161. D-glucitol:NADP+ oxidoreductase, EC 1.1.1.289
   NADPH + H+ + L-Sorbose => NADP + Sorbitol  (cytosol)

162. cysteine synthase (Thiosulfate), EC 4.2.99.8, 2.5.1.47, 2.5.1.49
   H2S2O3 + O-Acetyl-L-serine + trdrd => Acetate + Sulfite + L-Cysteine + trdox  (cytosol)

163. Chloride:hydrogen-peroxide oxidoreductase, EC 1.11.1.10
   H2O2 + 2 Cl- + 2 RH <=> 2 H2O + 2 RCl  (cytosol)

164. chloride:hydrogen-peroxide oxidoreductase, EC 1.11.1.10
   H2O2 + Cl- + RH <=> 2 H2O + RCl  (cytosol)

165. rxn05778, EC 1.4.1.1, 1.4.1.2, 1.4.1.3, 1.4.1.4, 1.4.1.5, 1.4.1.7, 1.4.1.8, 1.4.1.9, 1.4.1.10, 1.4.1.12, 1.4.1.15, 1.4.1.19, 1.4.1.20
   NADH + NH3 + 2-Oxo acid => H2O + NAD + alpha-Amino acid  (cytosol)

166. rxn05779, EC 1.4.1.1, 1.4.1.2, 1.4.1.3, 1.4.1.4, 1.4.1.5, 1.4.1.7, 1.4.1.8, 1.4.1.9, 1.4.1.10, 1.4.1.12, 1.4.1.15, 1.4.1.19, 1.4.1.20
   NADPH + NH3 + 2-Oxo acid => H2O + NADP + alpha-Amino acid  (cytosol)

167. 3-Acylpyruvate acylhydrolase, EC 3.7.1.5
   H2O + 3-Acylpyruvate => Pyruvate + Carboxylic acid + H+  (cytosol)

168. Secondary_alcohol:NAD+ oxidoreductase, EC 1.1.1.1
   NADH + H+ + Ketone => NAD + Secondary alcohol  (cytosol)

169. Orthophosphoric-monoester phosphohydrolase (alkaline optimum), EC 3.1.3.1, 3.1.3.2
   H2O + Phosphate monoester => Phosphate + Alcohol + H+  (cytosol)

170. L-Histidinal:NAD+ oxidoreductase, EC 1.1.1.23
   2 NADH + H+ + L-Histidine => H2O + 2 NAD + L-Histidinal  (cytosol)

171. 2-Lysophosphatidylcholine acylhydrolase, EC 3.1.1.5
   2 H2O + Lecithin => 2 Carboxylic acid + 2 H+ + Glycerophosphocholine  (cytosol)

172. triacylglycerol acylhydrolase, EC 3.1.1.3, 3.1.1.34, 3.1.1.79
   H2O + Triglyceride => Carboxylic acid + H+ + 1,2-Diacyl-sn-glycerol  (cytosol)

173. 1,2-Diacyl-sn-glycerol acylhydrolase, EC 3.1.1.3
   H2O + 1,2-Diacyl-sn-glycerol => Carboxylic acid + H+ + 2-Glyceride  (cytosol)

174. NADH:ubiquinone oxidoreductase, EC 1.6.5.3
   NADH + H+ + Q => NAD + QH2  (cytosol)

175. Protein-tyrosine-phosphate phosphohydrolase, EC 3.1.3.48
   H2O + Protein tyrosine phosphate => Phosphate + H+ + Protein tyrosine  (cytosol)

176. Protein glutamine amidohydrolase, EC 3.5.1.44
   H2O + Protein glutamine => NH3 + Protein glutamate  (cytosol)

177. tRNA-uridine uracilmutase, EC 5.4.99.12
   tRNA uridine => tRNA pseudouridine  (cytosol)

178. (3R)-3-Hydroxyacyl-CoA hydro-lyase, EC 4.2.1.17
   (R)-3-Hydroxyacyl-CoA <=> H2O + cis-2,3-Dehydroacyl-CoA  (cytosol)

179. rxn06394, EC 3.2.1.18
   H2O + GM3 => Neu5Ac + LacCer  (cytosol)

180. 5,10-Methylenetetrahydrofolate:tRNA-UpsiC, EC 2.1.1.74
   5-10-Methylenetetrahydrofolate + FADH2 + tRNA UpsiC => FAD + Tetrahydrofolate + tRNA TpsiC  (cytosol)

181. tRNA-guanine:queuine tRNA-ribosyltransferase, EC 2.4.2.29
   Base Q + tRNA guanine => H+ + Guanine + tRNA queuine  (cytosol)

182. Monocarboxylic acid amide amidohydrolase, EC 3.5.1.4
   H2O + Monocarboxylic acid amide => NH3 + Carboxylic acid  (cytosol)

183. NADH:protein-disulfide oxidoreductase, EC 1.8.1.8
   NAD + Protein dithiol => NADH + H+ + Protein disulfide  (cytosol)

184. NADPH:protein-disulfide oxidoreductase, EC 1.8.1.8
   NADP + Protein dithiol <=> NADPH + H+ + Protein disulfide  (cytosol)

185. S-(2-Hydroxyacyl)glutathione hydrolase, EC 3.1.2.6
   H2O + S-(2-Hydroxyacyl)glutathione => GSH + 2-Hydroxy carboxylate  (cytosol)

186. Aminoacyl-tRNA aminoacylhydrolase, EC 3.1.1.29
   H2O + N-Substituted aminoacyl-tRNA => H+ + tRNA + N-Substituted amino acid  (cytosol)

187. 2'-Deoxyribonucleoside triphosphate:oxydized-thioredoxin, EC 1.17.4.2
   Ribonucleoside triphosphate + trdrd => H2O + 2'-Deoxyribonucleoside triphosphate + trdox  (cytosol)

188. Biotin:apo-[acetyl-CoA:carbondioxide ligase (ADP-forming)] ligase, EC 6.3.4.15
   ATP + H+ + BIOT + Apo-[acetyl-CoA carboxylase] => PPi + AMP + Holo-[acetyl-CoA carboxylase]  (cytosol)

189. rxn06752, EC 3.2.1.18
   H2O + GM2 => Neu5Ac + GA2  (cytosol)

190. beta-D-Galactosyl-1,4-beta-D-glucosylceramide, EC 3.2.1.52
   H2O + GA2 => N-Acetyl-D-chondrosamine + LacCer  (cytosol)

191. rxn06760, EC 3.2.1.18
   H2O + GD1a => Neu5Ac + GM1  (cytosol)

192. Formate acetyltransferase-glycine, EC 1.97.1.4
   S-Adenosyl-L-methionine + Dihydroflavodoxin + [Formate C-acetyltransferase]-glycine <=> L-Methionine + 5'-Deoxyadenosine + Flavodoxin semiquinone + [Formate C-acetyltransferase]-glycin-2-yl radical  (cytosol)

193. Cyanoglycoside glucohydrolase, EC 3.2.1.21
   H2O + Cyanoglycoside => D-Glucose + Cyanohydrin  (cytosol)

194. rxn06889, EC 1.1.1.1
   cis-3-Chloro-2-propene-1-ol => 2 H+ + cis-3-Chloroallyl aldehyde  (cytosol)

195. Formyl-L-methionyl peptide amidohydrolase, EC 3.5.1.88
   H2O + Formyl-L-methionyl peptide <=> Formate + H+ + Methionyl peptide  (cytosol)

196. rubredoxin:superoxide oxidoreductase, EC 1.15.1.2
   2 H+ + O2- + Reduced rubredoxin <=> H2O2 + Oxidized rubredoxin  (cytosol)

197. rxn07056, EC 3.5.1.1, 3.5.1.2, 3.5.1.3, 3.5.1.4, 3.5.1.5, 3.5.1.6, 3.5.1.12, 3.5.1.19, 3.5.1.20, 3.5.1.29, 3.5.1.30, 3.5.1.35, 3.5.1.38, 3.5.1.42, 3.5.1.43, 3.5.1.44
   H2O + Amide => NH3 + Carboxylic acid  (cytosol)

198. 3-oxoacyl-[acyl-carrier-protein] reductase (n-C12:1), EC 1.1.1.100
   NADPH + H+ + 3-oxo-cis-dodec-5-enoyl-[acyl-carrier protein] => NADP + (R)-3-hydroxy-cis-dodec-5-enoyl-[acyl-carrier protein]  (cytosol)

199. 3-oxoacyl-[acyl-carrier-protein] reductase (n-C14:1), EC 1.1.1.100
   NADPH + H+ + 3-oxo-cis-myristol-7-eoyl-[acyl-carrier protein] => NADP + (R)-3-hydroxy-cis-myristol-7-eoyl-[acyl-carrier protein]  (cytosol)

200. 3-oxoacyl-[acyl-carrier-protein] reductase (n-C16:1), EC 1.1.1.100
   NADPH + H+ + 3-oxo-cis-palm-9-eoyl-[acyl-carrier protein] => NADP + (R)-3-hydroxy-cis-palm-9-eoyl-[acyl-carrier protein]  (cytosol)

201. 3-oxoacyl-[acyl-carrier-protein] reductase (n-C18:0), EC 1.1.1.100
   NADPH + H+ + 3-Oxooctadecanoyl-[acyl-carrier protein] => NADP + R-3-Hydroxyoctadecanoyl-acyl-carrierprotein-  (cytosol)

202. 3-oxoacyl-[acyl-carrier-protein] reductase (n-C18:1), EC 1.1.1.100
   NADPH + H+ + 3-oxo-cis-vacc-11-enoyl-[acyl-carrier protein] => NADP + (R)-3-hydroxy-cis-vacc-11-enoyl-[acyl-carrier protein]  (cytosol)

203. 3-oxoacyl-[acyl-carrier-protein] reductase (n-C4:0), EC 1.1.1.100
   NADPH + H+ + Acetoacetyl-ACP => NADP + (R)-3-Hydroxyacyl-[acyl-carrier protein]  (cytosol)

204. Arbutin 6-phosphate glucohydrolase, EC 3.2.1.86
   H2O + Arbutin-6P => D-glucose-6-phosphate + Quinol  (cytosol)

205. 4-amino-2-methyl-5-phosphomethylpyrimidine synthetase
   H2O + NAD + AIR => NADH + 2 Formate + 4 H+ + 4-Amino-5-phosphomethyl-2-methylpyrimidine  (cytosol)

206. 3-hydroxyacyl-CoA dehydratase (3-hydroxyoctadecanoyl-CoA), EC 4.2.1.17
   H2O + (2E)-Octadecenoyl-CoA => (S)-3-Hydroxyoctadecanoyl-CoA  (cytosol)

207. aldose-1-epimerase, EC 5.1.3.3
   beta D-Galactose <=> Galactose  (cytosol)

208. Glycerophosphodiester phosphodiesterase (Glycerophosphoserine), EC 3.1.4.46
   H2O + Glycerophosphoserine => L-Serine + Glycerol-3-phosphate  (cytosol)

209. Lysophospholipase L1 (2-acylglycerophosphoethanolamine, n-C12:0) (periplasm), EC 3.1.1.5
   H2O + 1-Acyl-sn-glycero-3-phosphoethanolamine dodecanoyl => H+ + Glycerophosphoethanolamine + ddca  (cytosol)

210. Lysophospholipase L1 (2-acylglycerophosphoethanolamine, n-C14:0) (periplasm), EC 3.1.1.5
   H2O + 1-Acyl-sn-glycero-3-phosphoethanolamine tetradecanoyl => H+ + Glycerophosphoethanolamine + Myristic acid  (cytosol)

211. Lysophospholipase L1 (2-acylglycerophosphoethanolamine, n-C14:1) (periplasm), EC 3.1.1.5
   H2O + 1-Acyl-sn-glycero-3-phosphoethanolamine tetradec-7-enoyl => H+ + Glycerophosphoethanolamine + tetradecenoate  (cytosol)

212. Lysophospholipase L1 (2-acylglycerophosphoethanolamine, n-C16:0) (periplasm), EC 3.1.1.5
   H2O + 1-Acyl-sn-glycero-3-phosphoethanolamine hexadecanoyl => H+ + Palmitate + Glycerophosphoethanolamine  (cytosol)

213. Lysophospholipase L1 (2-acylglycerophosphoethanolamine, n-C16:1) (periplasm), EC 3.1.1.5
   H2O + 1-Acyl-sn-glycero-3-phosphoethanolamine hexadec-9-enoyl => H+ + Glycerophosphoethanolamine + hexadecenoate  (cytosol)

214. Lysophospholipase L1 (2-acylglycerophosphoethanolamine, n-C18:0) (periplasm), EC 3.1.1.5
   H2O + H+ + L-2-Lysophosphatidylethanolamine => Glycerophosphoethanolamine + ocdca  (cytosol)

215. Lysophospholipase L1 (2-acylglycerophosphoethanolamine, n-C18:1) (periplasm), EC 3.1.1.5
   H2O + L-2-Lysophosphatidylethanolamine => H+ + Glycerophosphoethanolamine + octadecenoate  (cytosol)

216. Lysophospholipase L1 (2-acylglycerophosphoglycerol, n-C12:0) (periplasm), EC 3.1.1.5
   H2O + 1-Acyl-sn-glycero-3-phosphoglycerol dodecanoyl => H+ + ddca + Glycerophosphoglycerol  (cytosol)

217. Glycerophosphodiester phosphodiesterase (Glycerophosphoglycerol), EC 3.1.4.46
   H2O + Glycerophosphoglycerol => Glycerol-3-phosphate + Glycerol  (cytosol)

218. Lysophospholipase L1 (2-acylglycerophosphoglycerol, n-C14:0) (periplasm), EC 3.1.1.5
   H2O + 1-Acyl-sn-glycero-3-phosphoglycerol tetradecanoyl => H+ + Glycerophosphoglycerol + Myristic acid  (cytosol)

219. Lysophospholipase L1 (2-acylglycerophosphoglycerol, n-C14:1) (periplasm), EC 3.1.1.5
   H2O + 1-Acyl-sn-glycero-3-phosphoglycerol tetradec-7-enoyl => H+ + Glycerophosphoglycerol + tetradecenoate  (cytosol)

220. Lysophospholipase L1 (2-acylglycerophosphoglycerol, n-C16:0) (periplasm), EC 3.1.1.5
   H2O + 1-Acyl-sn-glycero-3-phosphoglycerol hexadecanoyl => H+ + Palmitate + Glycerophosphoglycerol  (cytosol)

221. Lysophospholipase L1 (2-acylglycerophosphoglycerol, n-C16:1) (periplasm), EC 3.1.1.5
   H2O + 1-Acyl-sn-glycero-3-phosphoglycerol hexadec-9-enoyl => H+ + Glycerophosphoglycerol + hexadecenoate  (cytosol)

222. Lysophospholipase L1 (2-acylglycerophosphoglycerol, n-C18:0) (periplasm), EC 3.1.1.5
   H2O + 1-Acyl-sn-glycero-3-phosphoglycerol octadecanoyl => H+ + ocdca + Glycerophosphoglycerol  (cytosol)

223. Lysophospholipase L1 (2-acylglycerophosphoglycerol, n-C18:1) (periplasm), EC 3.1.1.5
   H2O + 1-Acyl-sn-glycero-3-phosphoglycerol octadec-11-enoyl => H+ + Glycerophosphoglycerol + octadecenoate  (cytosol)

224. Lysophospholipase L2 (2-acylglycerophosphotidate, n-C12:0), EC 3.1.1.5
   H2O + 2-dodecanoyl-sn-glycerol 3-phosphate => H+ + Glycerol-3-phosphate + ddca  (cytosol)

225. Lysophospholipase L2 (2-acylglycerophosphotidate, n-C14:0), EC 3.1.1.5
   H2O + 2-tetradecanoyl-sn-glycerol 3-phosphate => H+ + Glycerol-3-phosphate + Myristic acid  (cytosol)

226. Lysophospholipase L2 (2-acylglycerophosphotidate, n-C14:1), EC 3.1.1.5
   H2O + 2-tetradec-7-enoyl-sn-glycerol 3-phosphate => H+ + Glycerol-3-phosphate + tetradecenoate  (cytosol)

227. Lysophospholipase L2 (2-acylglycerophosphotidate, n-C16:0), EC 3.1.1.5
   H2O + 2-hexadecanoyl-sn-glycerol 3-phosphate => H+ + Glycerol-3-phosphate + Palmitate  (cytosol)

228. Lysophospholipase L2 (2-acylglycerophosphotidate, n-C16:1), EC 3.1.1.5
   H2O + 2-hexadec-9-enoyl-sn-glycerol 3-phosphate => H+ + Glycerol-3-phosphate + hexadecenoate  (cytosol)

229. Lysophospholipase L2 (2-acylglycerophosphotidate, n-C18:0), EC 3.1.1.5
   H2O + 2-octadecanoyl-sn-glycerol 3-phosphate => H+ + Glycerol-3-phosphate + ocdca  (cytosol)

230. Lysophospholipase L2 (2-acylglycerophosphotidate, n-C18:1), EC 3.1.1.5
   H2O + 2-octadec-11-enoyl-sn-glycerol 3-phosphate => H+ + Glycerol-3-phosphate + octadecenoate  (cytosol)

231. Lysophospholipase L2 (2-acylglycerophosphoethanolamine, n-C12:0), EC 3.1.1.5
   H2O + 2-Acyl-sn-glycero-3-phosphoethanolamine dodecanoyl => H+ + Glycerophosphoethanolamine + ddca  (cytosol)

232. Lysophospholipase L2 (2-acylglycerophosphoethanolamine, n-C14:0), EC 3.1.1.5
   H2O + 2-Acyl-sn-glycero-3-phosphoethanolamine tetradecanoyl => H+ + Glycerophosphoethanolamine + Myristic acid  (cytosol)

233. Lysophospholipase L2 (2-acylglycerophosphoethanolamine, n-C14:1), EC 3.1.1.5
   H2O + 2-Acyl-sn-glycero-3-phosphoethanolamine tetradec-7-enoyl => H+ + Glycerophosphoethanolamine + tetradecenoate  (cytosol)

234. Lysophospholipase L2 (2-acylglycerophosphoethanolamine, n-C16:0), EC 3.1.1.5
   H2O + 2-Acyl-sn-glycero-3-phosphoethanolamine (n-C16:0) => H+ + Palmitate + Glycerophosphoethanolamine  (cytosol)

235. Lysophospholipase L2 (2-acylglycerophosphoethanolamine, n-C16:1), EC 3.1.1.5
   H2O + 2-Acyl-sn-glycero-3-phosphoethanolamine hexadec-9-enoyl => H+ + Glycerophosphoethanolamine + hexadecenoate  (cytosol)

236. Lysophospholipase L2 (2-acylglycerophosphoethanolamine, n-C18:0), EC 3.1.1.5
   H2O + 2-Acyl-sn-glycero-3-phosphoethanolamine (n-C18:0) => H+ + Glycerophosphoethanolamine + ocdca  (cytosol)

237. Lysophospholipase L2 (2-acylglycerophosphoethanolamine, n-C18:1), EC 3.1.1.5
   H2O + 2-Acyl-sn-glycero-3-phosphoethanolamine octadec-11-enoyl => H+ + Glycerophosphoethanolamine + octadecenoate  (cytosol)

238. Lysophospholipase L2 (2-acylglycerophosphoglycerol, n-C12:0), EC 3.1.1.5
   H2O + 2-Acyl-sn-glycero-3-phosphoglycerol dodecanoyl => H+ + ddca + Glycerophosphoglycerol  (cytosol)

239. Lysophospholipase L2 (2-acylglycerophosphoglycerol, n-C14:0), EC 3.1.1.5
   H2O + 2-Acyl-sn-glycero-3-phosphoglycerol tetradecanoyl => H+ + Glycerophosphoglycerol + Myristic acid  (cytosol)

240. Lysophospholipase L2 (2-acylglycerophosphoglycerol, n-C14:1), EC 3.1.1.5
   H2O + 2-Acyl-sn-glycero-3-phosphoglycerol tetradec-7-enoyl => H+ + Glycerophosphoglycerol + tetradecenoate  (cytosol)

241. Lysophospholipase L2 (2-acylglycerophosphoglycerol, n-C16:0), EC 3.1.1.5
   H2O + 2-Acyl-sn-glycero-3-phosphoglycerol hexadecanoyl => H+ + Palmitate + Glycerophosphoglycerol  (cytosol)

242. Lysophospholipase L2 (2-acylglycerophosphoglycerol, n-C16:1), EC 3.1.1.5
   H2O + 2-Acyl-sn-glycero-3-phosphoglycerol hexadec-9-enoyl => H+ + Glycerophosphoglycerol + hexadecenoate  (cytosol)

243. Lysophospholipase L2 (2-acylglycerophosphoglycerol, n-C18:0), EC 3.1.1.5
   H2O + 2-Acyl-sn-glycero-3-phosphoglycerol octadecanoyl => H+ + ocdca + Glycerophosphoglycerol  (cytosol)

244. Lysophospholipase L2 (2-acylglycerophosphoglycerol, n-C18:1), EC 3.1.1.5
   H2O + 2-Acyl-sn-glycero-3-phosphoglycerol octadec-11-enoyl => H+ + Glycerophosphoglycerol + octadecenoate  (cytosol)

245. Lysyl-tRNA synthetase, EC 6.1.1.6
   ATP + L-Lysine + H+ + tRNA(Lys) => PPi + AMP + L-Lysine-tRNA (Lys)  (cytosol)

246. murein L,D-carboxypeptidase (murein5px4p) (periplasm), EC 3.4.17.13
   H2O + two disacharide linked murein units, pentapeptide crosslinked tetrapeptide (A2pm->D-ala) (middle of chain) <=> Ala-Ala + two disacharide linked murein units, tripeptide crosslinked tetrapeptide (A2pm->D-ala) (middle of chain)  (cytosol)

247. murein L,D-carboxypeptidase (murein5p5p) (periplasm), EC 3.4.17.13
   H2O + two linked disacharide pentapeptide murein units (uncrosslinked, middle of chain) <=> Ala-Ala + two linked disacharide pentapeptide and tripeptide murein units (uncrosslinked, middle of chain)  (cytosol)

248. 5'-nucleotidase (dIMP), EC 3.1.3.5
   H2O + dIMP => Phosphate + H+ + Deoxyinosine  (cytosol)

249. Nucleoside triphosphate tripolyhydrolase, EC 3.1.5.1
   H2O + GTP => H+ + Guanosine + Triphosphate  (cytosol)

250. polyphosphate kinase, EC 2.7.4.1
   ATP + Phosphate + H+ <=> ADP + PPi  (cytosol)

251. UDP-N-acetyl-D-galactosamine pyrophosphohydrolase (periplasm), EC 3.6.1.45
   H2O + UDP-N-acetyl-D-galactosamine => UMP + N-Acetyl-D-galactosamine 1-phosphate  (cytosol)

252. UDP-N-acetyl-D-glucosamine pyrophosphohydrolase (periplasm), EC 3.6.1.45
   H2O + UDP-N-acetylglucosamine => UMP + N-Acetyl-D-glucosamine1-phosphate  (cytosol)

253. UDPgalactose pyrophosphohydrolase, EC 3.6.1.45
   H2O + UDP-galactose => UMP + D-Galactose 1-phosphate  (cytosol)

254. UDP-D-glucuronate pyrophosphohydrolase (periplasm), EC 3.6.1.45
   H2O + UDPglucuronate => UMP + D-Glucuronate 1-phosphate  (cytosol)

255. 1,4-alpha-glucan branching enzyme, EC 2.4.1.18
   Amylose <=> Glycogen  (cytosol)

256. cpd00155 phosphorylase, EC 2.4.1.1
   Phosphate + H+ + Glycogen <=> Glucose-1-phosphate + glycogen(n-1)  (cytosol)

257. glycogen phosphorylase, EC 2.4.1.1
   Phosphate + H+ + branching glycogen <=> Glucose-1-phosphate + glycogen(n-1)branch  (cytosol)

258. glycogen synthase (ADPGlc), EC 2.4.1.21
   ADPglucose + glycogen(n-1) <=> ADP + Glycogen  (cytosol)

259. 1,4-alpha-glucan branching enzyme (glycogen -> bglycogen), EC 2.4.1.18
   Glycogen <=> branching glycogen  (cytosol)

260. glutamate-5-semialdehyde dehydrogenase, EC 1.2.1.41
   NADH + L-Glutamyl 5-phosphate <=> NAD + Phosphate + L-Glutamate5-semialdehyde  (cytosol)

261. 3-hydroxyacyl-CoA dehydratase (3-hydroxyhexacosyl-CoA), peroxisomal, EC 4.2.1.17
   H2O + trans-Hexacos-2-enoyl-CoA <=> (S)-3-Hydroxyhexacosyl-CoA  (cytosol)

262. dihydroxy-acid dehydratase (2,3-dihydroxy-3-methylpentanoate), EC 4.2.1.9
   2,3-Dihydroxy-3-methylvalerate => H2O + (R)-2-Oxo-3-methylpentanoate  (cytosol)

263. alpha-amylase, EC 3.2.1.1
   Starch <=> Dextrin  (cytosol)

264. alpha-N-arabinofuranosidase, EC 3.2.1.55
   2 H2O + Arabinan <=> 3 L-Arabinose  (cytosol)

265. Salicin 6-phosphate glucohydrolase, EC 3.2.1.86
   H2O + Salicin-6P => D-glucose-6-phosphate + Saligenin  (cytosol)

266. dCMP deaminase (CMP), EC 3.5.4.12
   H2O + CMP + H+ => NH3 + UMP  (cytosol)

267. NAD kinase (dTTP), EC 2.7.1.23
   NAD + TTP => NADP + dTDP  (cytosol)

268. cob(I)alamin adenosyltransferase, EC 2.5.1.17
   H2O + ATP + Cbl <=> Phosphate + PPi + Calomide  (cytosol)

269. Ferrochelatase
   Protoporphyrin + Iron(II) mycobactin T <=> Heme + 2 H+ + mycobactin T  (cytosol)

270. ferrochelatase
   Fe2+ + Protoporphyrin <=> Heme + 2 H+  (cytosol)

271. Mycobactin Fe transfer
   Iron(II) mycobactin T <=> Fe2+ + mycobactin T  (cytosol)

272. S-Adenosyl-L-methionine:tRNA (guanine-N1-)-methyltransferase, EC 2.1.1.31
   S-Adenosyl-L-methionine + tRNA guanine => S-Adenosyl-homocysteine + H+ + tRNA containing N1-methylguanine  (cytosol)

273. S-Adenosyl-L-methionine:tRNA (guanine-N7-)-methyltransferase, EC 2.1.1.33
   S-Adenosyl-L-methionine + tRNA guanine => S-Adenosyl-homocysteine + tRNA containing N7-methylguanine  (cytosol)

274. rxn11599, EC 3.5.2.6
   H2O + Penicillin G => H+ + Benzylpenicilloic acid  (cytosol)

275. (3R)-3-Hydroxyacyl-CoA:NADP+ oxidoreductase, EC 1.1.1.36
   NADPH + H+ + 3-Oxodecanoyl-CoA <=> NADP + (R)-Hydroxydecanoyl-CoA  (cytosol)

276. (R)-Hydroxyacyl-CoA:NADP oxidoreductase, EC 1.1.1.36
   NADPH + H+ + 3-Oxododecanoyl-CoA <=> NADP + (R)-3-Hydroxydodecanoyl-CoA  (cytosol)

277. (3R)-3-Hydroxyacyl-CoA:NADP+ oxidoreductase, EC 1.1.1.36
   NADPH + H+ + 3-Oxotetradecanoyl-CoA <=> NADP + (R)-3-hydroxytetradecanoyl-coa  (cytosol)

278. (3R)-3-Hydroxyacyl-CoA:NADP+ oxidoreductase, EC 1.1.1.36
   NADPH + H+ + 3-Oxohexanoyl-CoA <=> NADP + (R)-Hydroxyhexanoyl-CoA  (cytosol)

279. (3R)-3-Hydroxyacyl-CoA:NADP+ oxidoreductase, EC 1.1.1.36
   NADPH + H+ + 3-Oxooctanoyl-CoA <=> NADP + (R)-Hydroxyoctanoyl-CoA  (cytosol)

280. 3-Hydroxybutyryl-CoA-hydratase
   H2O + Crotonyl-CoA <=> 3-Hydroxybutyryl-CoA  (cytosol)

281. 3-Hydroxybutyryl-CoA-reductase
   NAD + 3-Hydroxybutyryl-CoA <=> NADH + H+ + Acetoacetyl-CoA  (cytosol)

282. proline oxidase, EC 1.5.1.2
   L-Proline + Ubiquinone-8 => H+ + 1-Pyrroline-5-carboxylate + Ubiquinol-8  (cytosol)

283. Spermidine dehydrogenase
   4-Aminobutanal + 1,3-Propanediamine + FADH2 => H2O + FAD + Spermidine  (cytosol)

284. Peptidoglycan subunit synthesis
   2 Undecaprenyl-diphospho-N-acetylmuramoyl--N-acetylglucosamine-L-ala-D-glu-meso-2-6-diaminopimeloyl-D-ala-D-ala => 2 H+ + 2 Bactoprenyl diphosphate + two linked disacharide pentapeptide murein units (uncrosslinked, middle of chain)  (cytosol)

285. [enzyme]-S-sulfanylcysteine:tRNA-uridine sulfurtransferase(ATP-hydrolysing), EC 2.8.1.4
   ATP + tRNA uridine + C15812 <=> PPi + AMP + C15811 + tRNA containing s2U  (cytosol)

286. 3-sulfolactate:NAD+ oxidoreductase, EC 1.1.1.272
   NADH + H+ + 3-Sulfopyruvate <=> NAD + 3-Sulfolactate  (cytosol)